One subsystem of AGORA2 Enterococcus faecium Com12, a genome-scale metabolic model of Enterococcus faecium Com12, version 2.01: 167 reactions and 125 genes.

1. Demand for ATP, Cytosolic
   ATP + Water -> ADP + proton + hydrogenphosphate  (cytosol)
   MetaNetX MNXR892

2. DNA replication
   -> DNA replication  (cytosol)
   Genes: unknown gene and EFVG_RS15240 and (WP_025477054.1 or EFVG_RS10485) and (EFVG_RS10875 or ssb) and EFVG_RS16210 and EFVG_RS10445 and (gyrB or EFVG_RS10860) and (EFVG_RS10865 or WP_002313919.1) and EFVG_RS11430 and EFVG_RS08315 and (EFVG_RS10255 or WP_002313870.1) and (EFVG_RS08050 or EFVG_RS13000) and EFVG_RS10205 and EFVG_RS10380 and (WP_033627214.1 or EFVG_RS10450) and EFVG_RS10845 and EFVG_RS10840 and EFVG_RS15265 and EFVG_RS09750 and unknown gene and (EFVG_RS07660 or EFVG_RS16420 or EFVG_RS14320) and EFVG_RS08055 and EFVG_RS10210

3. Protein biosynthesis
   -> Protein biosynthesis  (cytosol)
   Genes: EFVG_RS15330 and EFVG_RS14355 and EFVG_RS13290 and EFVG_RS06670 and EFVG_RS11175 and EFVG_RS09580 and EFVG_RS17155 and EFVG_RS13930 and EFVG_RS12085 and EFVG_RS11240 and EFVG_RS12700 and EFVG_RS15780 and EFVG_RS16035 and EFVG_RS08070 and EFVG_RS15440 and EFVG_RS11265 and EFVG_RS16045 and EFVG_RS06625 and EFVG_RS11590 and unknown gene and EFVG_RS13920 and EFVG_RS15110 and EFVG_RS11250 and EFVG_RS09585 and EFVG_RS09590 and EFVG_RS11270 and EFVG_RS11215 and EFVG_RS11220 and EFVG_RS12080 and (EFVG_RS11260 or EFVG_RS11885) and EFVG_RS15785 and EFVG_RS06675 and EFVG_RS10890 and EFVG_RS11255 and (WP_002314340.1 or EFVG_RS16330) and EFVG_RS10835 and EFVG_RS15120 and EFVG_RS11205 and EFVG_RS0104395 and (EFVG_RS07470 or EFVG_RS13970) and EFVG_RS14110 and EFVG_RS07620 and EFVG_RS14115 and EFVG_RS11210 and EFVG_RS11230 and EFVG_RS11280 and EFVG_RS11315 and EFVG_RS11200 and (EFVG_RS16220 or WP_002310428.1) and EFVG_RS11245 and EFVG_RS10750 and EFVG_RS14930 and EFVG_RS14295 and EFVG_RS11285 and EFVG_RS07030 and EFVG_RS11775 and EFVG_RS11235 and EFVG_RS11225 and EFVG_RS0104400 and EFVG_RS16355 and EFVG_RS11290 and EFVG_RS11310 and EFVG_RS07600 and EFVG_RS11275 and EFVG_RS13925 and EFVG_RS06835 and EFVG_RS11195 and EFVG_RS07005 and EFVG_RS11325 and EFVG_RS11355 and EFVG_RS11180 and EFVG_RS10870 and EFVG_RS08065 and EFVG_RS09315 and EFVG_RS09745 and EFVG_RS08060 and EFVG_RS10880

4. RNA transcription
   -> RNA transcription  (cytosol)
   Genes: EFVG_RS13760 and (WP_002290142.1 or EFVG_RS10480) and EFVG_RS07670 and EFVG_RS15745 and unknown gene and EFVG_RS07025 and (EFVG_RS10830 or WP_002293120.1) and (rnc or EFVG_RS11425 or WP_002316867.1) and EFVG_RS15750 and unknown gene and EFVG_RS13755 and EFVG_RS11320 and EFVG_RS10350

Boundary reactions, cytosol, leaves the system: 2-(Hydroxymethyl)phenol; 4-Hydroxy-benzyl alcohol; 5-deoxyribose; Hydroquinone; Sodium; teichuronic acid (GlcA + GalNac, 45 repeating unit).

Boundary reactions, cytosol, both ways: 4,5-dihydroxy-2,3-pentanedione; Produced biomass; Peptidoglycan polymer (n-1 subunits).

Boundary reactions, extracellular space, both ways: 1,2-Diacyl-sn-glycerol (dioctadecanoyl, n-C18:0); 1,5-Diaminopentane; 2-Oxobutanoate; L-dopa; 4-Aminobutanoate; 4-Amino-5-hydroxymethyl-2-methylpyrimidine; 7-Aminoclonazepam; chenodeoxycholate; Acetate; Acetaldehyde; N-acetyl-D-glucosamine; (R)-Acetoin; Adenosine; Adenosylcobalamin; D-alanine; L-alanine; L-alanyl-L-aspartate; L-alanyl-L-glutamine; L-alanyl-L-glutamate; L-alanylglycine; L-alanyl-L-histidine; L-alanyl-L-leucine; L-alanyl-L-threonine; 7-Amino Nitrozepam; L-arabinose; Arabinotriose; Arbutin; L-arginine; Arsenobetaine; Biotin; calcium(2+); Cadmium; cellobiose; L-cysteinylglycine; Chloramphenicol; Choline; Cholate; Choline sulfate; Citrate; Chloride; Carbon dioxide; Co2+; L-Carnitine; crotonobetaine; Cu2+; Clonazepam; deoxycholic acid; Dextrin; Gemcitabine; 2,2-Difluorodeoxyuridine; glycochenodeoxycholate; Dopamine; 2-deoxy-D-ribose; Ethanol; Fe2+; Fe3+; Ferrichrome; Folate; Formate; D-Fructose; D-Galactose; galactitol; D-Glucosamine; gamma-butyrobetaine; glycocholate; D-glucose; L-glutamine; L-glutamate; Glycine; Glycyl-L-asparagine; Glycyl-L-aspartate; glycine betaine; Glycerol; Gly-Cys; Glycyl-L-glutamine; Glycyl-L-glutamate; Glycylleucine; Glycyl-L-methionine; Glycylphenylalanine; Glycylproline; Glycyl-L-tyrosine; proton; Water; Hg2+; L-histidine; Hypoxanthine; L-isoleucine; potassium; Kestose (2 fru, 1 glc inulin-type fructo-oligosaccharide); Kestopentaose (4 fru, 1 glc inulin-type fructo-oligosaccharide); Kestotetraose (3 fru, 1 glc inulin-type fructo-oligosaccharide); D-lactate; L-lactate; Lactulose; Lactose; L-leucine; L-lysine; Maltose; Maltohexaose; maltotriose; D-Mannose; mannotriose (beta-1,4); D-Methionine; L-methionine; L-methionyl-L-alanine; L-methionine-R-sulfoxide; L-Methionine Sulfoxide; magnesium; Mn2+; D-Mannitol; Menaquinone 7; Menaquinone 8; Sodium; Nicotinate; Nitrosochloramphenicol; Ammonium; Nitrite; Nitrazepam, Benzalin, Neozepam; O2; Ornithine; Lead; Protoheme; hydrogenphosphate; (R)-Pantothenate; L-proline; Putrescine; Ubiquinone-8; D-ribose; Riboflavin; Salicin; D-glucitol; D-serine; L-serine; Siroheme; sulfate; Spermidine; Stachyose; Succinate; Sucrose; Taurine; taurocholate; taurochenodeoxycholate; Taurodeoxycholic acid; Thiamin; L-threonine; Trehalose; L-tryptophan; Tyramine; L-tyrosine; uracil.

Boundary reactions, extracellular space, both ways: L-valine; Xanthine; aldehydo-D-xylose; Zinc.

Subsystem: Exchange/demand reaction